One subsystem of AGORA2 Escherichia coli DEC1C, a genome-scale metabolic model of Escherichia coli DEC1C, version 2.01: 5 reactions and 6 genes.

1. Dimethylallyltranstransferase, EC 2.5.1.1
   Dimethylallyl diphosphate + Isopentenyl diphosphate -> Geranyl diphosphate + Diphosphate  (cytosol)
   Genes: unknown genes and (WP_000347214.1 or BC57_RS21645) and BC57_RS06430

2. Geranyltranstransferase, EC 2.5.1.10
   Geranyl diphosphate + Isopentenyl diphosphate -> Farnesyl diphosphate + Diphosphate  (cytosol)
   Genes: unknown genes and BC57_RS06430 and (WP_000347214.1 or BC57_RS21645)) or (WP_000347214.1 or BC57_RS21645)

3. Farnesyltranstransferase, EC 2.5.1.29
   Farnesyl diphosphate + Isopentenyl diphosphate -> 2-trans,6-trans,10-trans-geranylgeranyl diphosphate(3-) + Diphosphate  (cytosol)
   Genes: BC57_RS06430

4. Farnesyltranstransferase (Trans, Trans, Cis-Geranylgeranyl Diphosphate-Generating), EC 2.5.1.-
   Farnesyl diphosphate + Isopentenyl diphosphate -> Diphosphate + trans,trans,cis-Geranylgeranyl diphosphate  (cytosol)
   Genes: BC57_RS22635

5. Squalene epoxidase (nad[c])
   proton + Nicotinamide adenine dinucleotide - reduced + O2 + squalene -> (S)-2,3-epoxysqualene + Water + Nicotinamide adenine dinucleotide  (cytosol)
   Genes: WP_000649829.1 or WP_001340151.1

Subsystem: Cholesterol metabolism